One subsystem of 1196176.3 (emmamglass/PATHGENN), a genome-scale metabolic model of Listeria monocytogenes serotype 1/2a str. 88-0478: 12 reactions and 19 genes.
The model file names no subsystems; reactions are grouped by the subsystem or pathway that their identifiers have in BiGG, VMH, KEGG or MetaCyc, so a group may be only a fragment of its pathway.
Gene identifiers with a prefix, such as skl:C7J89_02830, appear to be sequence matches in KEGG and can belong to other species.

reaction | equation | compartment | EC | gene rule | PMID
N-Succinyl-LL-2,6-diaminoheptanedioate amidohydrolase | N-Succinyl-L-2,6-diaminopimelate + H2O <-> Succinate + LL-2,6-Diaminopimelate | cytosol | 3.5.1.18 | skl:C7J89_02830 or lmn:LM5578_0310 or lmn:LM5578_1767 or lacy:A4V08_35160 | -
DAPE | LL-2,6-Diaminopimelate <-> meso-2,6-Diaminopimelate | cytosol | 5.1.1.7 | lmo:lmo2018 | -
DAP-decarboxylase | H+ + meso-2,6-Diaminopimelate -> L-Lysine + CO2 | cytosol | 4.1.1.20 | lmn:LM5578_2153 | -
Udp-N-Acetylmuramoyl-L-Alanyl-D-Glutamate:(L)-Meso-2,6-Diaminoheptanedioate Gamma-Ligase (Adp-Forming) | UDP-N-acetylmuramoyl-L-alanyl-D-glutamate + ATP + meso-2,6-Diaminopimelate -> UDP-N-acetylmuramoyl-L-alanyl-D-gamma-glutamyl-meso-2-6-diaminopimelate + ADP + Phosphate + H+ | cytosol | 6.3.2.13 | lmn:LM5578_2241 | -
UDP-N-acetylmuramoyl-L-alanyl-D-glutamyl-meso-2,6-diaminopimeloyl-D-alanyl-D-alanine synthetase | UDP-N-acetylmuramoyl-L-alanyl-D-gamma-glutamyl-meso-2-6-diaminopimelate + ATP + Ala-Ala <-> ADP + Phosphate + H+ + UDP-N-acetylmuramoyl-L-alanyl-D-glutamyl-6-carboxy-L-lysyl-D-alanyl- D-alanine | cytosol | 6.3.2.10, 6.3.2.15 | halk:CUU95_12670 or dsf:UWK_01734 or kim:G3T16_04170 or hmo:HM1_1592 or lmn:LM5578_0935 | -
N6-Acetyl-LL-2,6-diaminoheptanedioate amidohydrolase | N-acetyl-LL-2,6-diaminopimelate + H2O <-> LL-2,6-Diaminopimelate + Acetate | cytosol | 3.5.1.47 | lmo:lmo1012 | -
Acetyl-CoA:L-2,3,4,5-tetrahydrodipicolinate N2-acetyltransferase | tetrahydrodipicolinate + H2O + Acetyl-CoA <-> L-2-Acetamido-6-oxopimelate + CoA | cytosol | 2.3.1.89 | lmo:lmo1011 | -
Acetyl-L,L-diaminopimelate aminotransferase | N-acetyl-LL-2,6-diaminopimelate + 2-Oxoglutarate <-> L-Glutamate + L-2-Acetamido-6-oxopimelate | cytosol | 2.6.1.- | lmn:LM5578_1088 | -
N-Succinyl-L-2,6-Diaminoheptanedioate:2-Oxoglutarate Amino-Transferase | 2-Oxoglutarate + N-Succinyl-L-2,6-diaminopimelate <-> N-Succinyl-L-2-amino-6-oxopimelate + L-Glutamate | cytosol | 2.6.1.17 | lmo:lmo1588 | -
2-Aminoadipic Aminotransferase | L-2-Aminoadipate + 2-Oxoglutarate <-> 2-Oxoadipate + L-Glutamate | cytosol | 2.6.1.39 | clb:Clo1100_2190 or lmoe:BN418_2525 | -
(S)-2,3,4,5-tetrahydropyridine-2,6-dicarboxylate:NAD(P)+ oxidoreductase | NAD + tetrahydrodipicolinate <-> Dihydrodipicolinate + NADH + H+ | cytosol | 1.3.1.26 | lmo:lmo1907 | -
(S)-2,3,4,5-tetrahydropyridine-2,6-dicarboxylate:NAD(P)+ oxidoreductase | NADP + tetrahydrodipicolinate <-> NADPH + H+ + Dihydrodipicolinate | cytosol | 1.3.1.26 | lmo:lmo1907 | -

Subsystem: Lysine biosynthesis